Alcanivorax-pacificus (paromita98/RECONSTRUCTION-OF-GENOME-SCALE-METABOLIC-MODEL): backdoor pathway of androgen biosynthesis
Organism: Isoalcanivorax pacificus
31 reactions and 1 gene.

reaction | equation | compartment | EC | gene rule | PMID
rxn01337_c0: 3beta-Hydroxyandrost-5-en-17-one:NAD+ 3-oxidoreductase/delta5-delta-4 isomerase | NAD + DHA <-> H+ + NADH + Androstenedione | cytosol | 5.3.3.1 | - | -
rxn01339_c0: 3beta-Hydroxyandrost-5-en-17-one:NADP+ 3-oxidoreductase | NADP + DHA <-> H+ + NADPH + Androstenedione | cytosol | 5.3.3.1 | - | -
rxn01586_c0: Pregnenolone:NAD+ 3-oxidoreductase | NAD + Pregnenolone <-> H+ + NADH + Progesterone | cytosol | 5.3.3.1 | - | -
rxn01583_c0: 5alpha-pregnane-3,20-dione:NADP+ 5-oxidoreductase | H+ + NADPH + Progesterone -> NADP + 5alpha-Pregnane-3,20-dione | cytosol | 1.3.1.22, 1.3.1.4, 1.3.1.30 | - | -
rxn14124_c0: 3alpha-hydroxy-5alpha-pregnan-20-one:NADP+ 3-oxidoreductase(A-specific) | H+ + NADPH + 5alpha-Pregnane-3,20-dione <-> NADP + 3-alpha-OH DHP | cytosol | 1.1.1.213 | NZ_CP004387_1_3398952_3399749 | -
rxn01587_c0: Pregnenolone:NADP+ 3-oxidoreductase | NADP + Pregnenolone <-> H+ + NADPH + Progesterone | cytosol | 5.3.3.1 | - | -
rxn01793_c0: Androsterone:NAD+ oxidoreductase | NAD + Androsterone <-> H+ + NADH + Androstanedione | cytosol | 1.1.1.213 | NZ_CP004387_1_3398952_3399749 | -
rxn01794_c0: Androsterone:NADP+ oxidoreductase | NADP + Androsterone <-> H+ + NADPH + Androstanedione | cytosol | 1.1.1.213 | NZ_CP004387_1_3398952_3399749 | -
rxn01809_c0: Testosterone delta5-delat4-isomerase | H+ + NADH + Testosterone <-> NAD + Androstenediol | cytosol | 5.3.3.1 | - | -
rxn01810_c0: Testosterone delta5-delat4-isomerase | H+ + NADPH + Testosterone <-> NADP + Androstenediol | cytosol | 5.3.3.1 | - | -
rxn01901_c0: 5alpha-cholestan-3-one:NADP+ delta4-oxidoreductase | H+ + NADPH + Cholestenone -> NADP + 5alpha-Cholestan-3-one | cytosol | 1.3.1.22, 1.3.1.4, 1.3.1.30 | - | -
rxn01914_c0: 3-Oxo-delta5-steroid delta5-delat4-isomerase | 3-Oxo-delta5-steroid <-> 3-Oxo-delta4-steroid | cytosol | 5.3.3.1 | - | -
rxn02038_c0: Cortisol delta5-delat4-isomerase | H+ + NADH + Cortisol <-> NAD + 11beta,17alpha,21-Trihydroxypregnenolone | cytosol | 5.3.3.1 | - | -
rxn02040_c0: Cortisol delta5-delat4-isomerase | H+ + NADPH + Cortisol <-> NADP + 11beta,17alpha,21-Trihydroxypregnenolone | cytosol | 5.3.3.1 | - | -
rxn02069_c0: 4,5alpha-dihydrocortisone:NADP+ delta4-oxidoreductase | H+ + NADPH + Cortisone -> NADP + 4,5alpha-Dihydrocortisone | cytosol | 1.3.1.22, 1.3.1.4, 1.3.1.30 | - | -
rxn02385_c0: 17alpha-Hydroxypregnenolone:NAD+ 3-oxidoreductase | NAD + 17alpha-Hydroxypregnenolone <-> H+ + NADH + 17alpha-Hydroxyprogesterone | cytosol | 5.3.3.1 | - | -
rxn02386_c0: 17alpha-Hydroxypregnenolone:NADP+ 3-oxidoreductase | NADP + 17alpha-Hydroxypregnenolone <-> H+ + NADPH + 17alpha-Hydroxyprogesterone | cytosol | 5.3.3.1 | - | -
rxn02905_c0: 21-Hydroxypregnenolone:NAD+ 3-oxidoreductase | NAD + 21-Hydroxypregnenolone <-> H+ + NADH + DOC | cytosol | 5.3.3.1 | - | -
rxn02906_c0: 21-Hydroxypregnenolone:NADP+ 3-oxidoreductase | NADP + 21-Hydroxypregnenolone <-> H+ + NADPH + DOC | cytosol | 5.3.3.1 | - | -
rxn14322_c0: 5alpha-Dihydrodeoxycorticosterone:NADP+ 5-oxidoreductase | H+ + NADPH + DOC -> NADP + Allopregnane-21-ol-3,20-dione | cytosol | 1.3.1.22, 1.3.1.4, 1.3.1.30 | - | -
rxn14176_c0: 3alpha,21-dihydroxy-5alpha-pregnan-20-one:NADP+ 3-oxidoreductase(A-specific) | H+ + NADPH + Allopregnane-21-ol-3,20-dione <-> NADP + 5-alpha-THDOC | cytosol | 1.1.1.213 | NZ_CP004387_1_3398952_3399749 | -
rxn03198_c0: 16alpha-Hydroxyandrost-4-ene-3,17-dione delta5-delat4-isomerase | H+ + NADH + 4-Androsten-16alpha-ol-3,17-dione <-> NAD + 16alpha-Hydroxydehydroepiandrosterone | cytosol | 5.3.3.1 | - | -
rxn03199_c0: 16alpha-Hydroxyandrost-4-ene-3,17-dione delta5-delat4-isomerase | H+ + NADPH + 4-Androsten-16alpha-ol-3,17-dione <-> NADP + 16alpha-Hydroxydehydroepiandrosterone | cytosol | 5.3.3.1 | - | -
rxn03292_c0: 3alpha,7alpha-Dihydroxy-5beta-cholestane:NAD+ oxidoreductase (B-specific) | NAD + 5beta-Cholestane-3alpha,7alpha-diol <-> H+ + NADH + 7alpha-Hydroxy-5beta-cholestan-3-one | cytosol | 1.1.1.213 | NZ_CP004387_1_3398952_3399749 | -
rxn03293_c0: 3alpha,7alpha-Dihydroxy-5beta-cholestane:NADP+ oxidoreductase (B-specific) | NADP + 5beta-Cholestane-3alpha,7alpha-diol <-> H+ + NADPH + 7alpha-Hydroxy-5beta-cholestan-3-one | cytosol | 1.1.1.213 | NZ_CP004387_1_3398952_3399749 | -
rxn03295_c0: 3alpha,7alpha,12alpha-Trihydroxy-5beta-cholestane:NAD+ oxidoreductase (B-specific) | NAD + 3alpha,7alpha,12alpha-Trihydroxycoprostane <-> H+ + NADH + 7alpha,12alpha-Dihydroxy-5beta-cholestan-3-one | cytosol | 1.1.1.213 | NZ_CP004387_1_3398952_3399749 | -
rxn03296_c0: 3alpha,7alpha,12alpha-Trihydroxy-5beta-cholestane:NADP+ oxidoreductase (B-specific) | NADP + 3alpha,7alpha,12alpha-Trihydroxycoprostane <-> H+ + NADPH + 7alpha,12alpha-Dihydroxy-5beta-cholestan-3-one | cytosol | 1.1.1.213 | NZ_CP004387_1_3398952_3399749 | -
rxn03317_c0: 11-Deoxycortisol delta5-delat4-isomerase | H+ + NADH + Cortodoxone <-> NAD + 17alpha,21-Dihydroxypregnenolone | cytosol | 5.3.3.1 | - | -
rxn03319_c0: 11-Deoxycortisol delta5-delat4-isomerase | H+ + NADPH + Cortodoxone <-> NADP + 17alpha,21-Dihydroxypregnenolone | cytosol | 5.3.3.1 | - | -
rxn07271_c0: Delta5-3-ketosteroid isomerase | Campesterol <-> Campest-4-en-3beta-ol | cytosol | 5.3.3.1 | - | -
rxn14375_c0: 5alpha-pregnane-3alpha,20alpha-diol:NADP+ oxidoreductase(A-specific) | H+ + NADPH + Allopregnan-20alpha-ol-3-one <-> NADP + Allopregnane-3alpha,20alpha-diol | cytosol | 1.1.1.213 | NZ_CP004387_1_3398952_3399749 | -